Aflatoxin biosynthesis in Halothiobacillus neapolitanus (strain ATCC 23641 / c2)
Subsystem of Path2Models BMID000000140826, a genome-scale metabolic model of Halothiobacillus neapolitanus (strain ATCC 23641 / c2). It holds 1 reaction and 4 genes.
The model assigns no subsystems; reactions are grouped by the KEGG pathway of their KEGG reaction, so a group may be only a fragment of its pathway. Arrows are two-way because the pipeline did not curate directions.

- H(+) + malonyl-CoA(5-) + ADP + phosphate <-> acetyl-CoA(4-) + ATP + bicarbonate in the intracellular. Acetyl-CoA:carbon-dioxide ligase (ADP-forming) (EC 6.4.1.2), encoded by Hneap_1135 or Hneap_1157 or Hneap_1370 or Hneap_1371. KEGG R00742.

Genes: Hneap_1135, Hneap_1157, Hneap_1370, Hneap_1371